NP_bin_45_pep (JianfengLiu1/Biohydrogen_GEMs_iMeta): Glycolysis / Gluconeogenesis
Organism: an organism or community that the file does not name
16 reactions and 21 genes.
The model file names no subsystems; reactions are grouped by the subsystem or pathway that their identifiers have in BiGG, VMH, KEGG or MetaCyc, so a group may be only a fragment of its pathway.

- Ethanol + NADP+ <=> Acetaldehyde + H+ + NADPH in the cytosol. Alcohol dehydrogenase (ethanol, NADP) (EC 1.1.1.1, 1.1.1.184, 1.1.1.2, 1.1.1.21, 1.1.1.71), encoded by NP_bin_45_GM000707.
- ATP + D-Glucose 1-phosphate + H+ => ADPglucose + Diphosphate in the cytosol. Glucose-1-phosphate adenylyltransferase (EC 2.7.7.27), encoded by NP_bin_45_GM000723 or NP_bin_45_GM001890.
- L-Lactate + NAD+ <=> H+ + NADH + Pyruvate in the cytosol. L-lactate dehydrogenase (EC 1.1.1.27), encoded by NP_bin_45_GM001713.
- CoA + NAD+ + Pyruvate => Acetyl-CoA + CO2 + NADH in the cytosol. Pyruvate dehydrogenase (EC 1.2.1.51, 1.2.4.1, 1.8.1.4, 2.3.1.12), encoded by NP_bin_45_GM000055 or NP_bin_45_GM000104 or (NP_bin_45_GM000104 and NP_bin_45_GM001771) or (NP_bin_45_GM001772 and NP_bin_45_GM002065).
- D-Glycerate 2-phosphate <=> 3-Phospho-D-glycerate in the cytosol. Phosphoglycerate mutase (EC 5.4.2.1, 5.4.2.11, 5.4.2.12), encoded by NP_bin_45_GM002144.
- 3-Phospho-D-glycerate + ATP <=> 3-Phospho-D-glyceroyl phosphate + ADP in the cytosol. Phosphoglycerate kinase (EC 2.7.2.3), encoded by NP_bin_45_GM002039.
- Glyceraldehyde 3-phosphate + NAD+ + Phosphate <=> 3-Phospho-D-glyceroyl phosphate + H+ + NADH in the cytosol. Glyceraldehyde-3-phosphate dehydrogenase (EC 1.2.1.12, 1.2.1.59), encoded by NP_bin_45_GM002040.
- D-Glycerate 2-phosphate <=> H2O + Phosphoenolpyruvate in the cytosol. Enolase (EC 4.2.1.11), no gene assigned.
- ADP + H+ + Phosphoenolpyruvate => ATP + Pyruvate in the cytosol. Pyruvate kinase (EC 2.7.1.40), encoded by NP_bin_45_GM001196 or NP_bin_45_GM002072.
- D-Fructose 1,6-bisphosphate <=> Dihydroxyacetone phosphate + Glyceraldehyde 3-phosphate in the cytosol. Fructose-bisphosphate aldolase (EC 4.1.2.13), encoded by NP_bin_45_GM001667 or NP_bin_45_GM001792.
- Dihydroxyacetone phosphate <=> Glyceraldehyde 3-phosphate in the cytosol. Triose-phosphate isomerase (EC 5.3.1.1), encoded by NP_bin_45_GM002038 or NP_bin_45_GM002039.
- D-Glucose 6-phosphate + H2O => D-Glucose + Phosphate in the cytosol. Glucose-6-phosphate phosphatase (EC 3.1.3.58, 3.1.3.9), encoded by NP_bin_45_GM002053.
- ATP + D-Glucose => ADP + D-Glucose 6-phosphate + H+ in the cytosol. Hexokinase (D-glucose:ATP) (EC 2.7.1.1, 2.7.1.2), encoded by NP_bin_45_GM001833 or NP_bin_45_GM002053.
- D-Glucose 6-phosphate <=> D-Fructose 6-phosphate in the cytosol. Glucose-6-phosphate isomerase (EC 5.3.1.9), encoded by NP_bin_45_GM000355.
- ATP + D-Fructose 6-phosphate => ADP + D-Fructose 1,6-bisphosphate + H+ in the cytosol. Phosphofructokinase (EC 2.7.1.11), encoded by NP_bin_45_GM001983.
- D-Fructose 1,6-bisphosphate + H+ + Phosphate => D-Fructose 6-phosphate + Diphosphate in the cytosol. Phosphofructokinase (ppi-dependent (EC 2.7.1.90), encoded by NP_bin_45_GM001983.